Path2Models BMID000000142210: Caprolactam degradation
Organism: Pantoea ananatis (strain AJ13355)
3 reactions and 4 genes.
The model assigns no subsystems; reactions are grouped by the KEGG pathway of their KEGG reaction, so a group may be only a fragment of its pathway. Arrows are two-way because the pipeline did not curate directions.

1. (S)-3-hydroxyacyl-CoA:NAD+ oxidoreductase, EC 1.1.1.157, 1.1.1.35
   H(+) + NADH(2-) + 3-oxoadipyl-CoA(5-) <=> 3-hydroxyadipyl-CoA + NAD(+)  (intracellular)
   Genes: PAJ_1982 or PAJ_3361

2. (3S)-3-hydroxyacyl-CoA hydro-lyase, EC 4.2.1.17
   H2O + 2,3-didehydroadipoyl-CoA <=> 3-hydroxyadipyl-CoA  (intracellular)
   Genes: PAJ_1982 or PAJ_3361

3. epsilon-Caprolactone lactonohydrolase, EC 3.1.1.-, 3.1.1.17
   H2O + hexano-6-lactone <=> H(+) + 6-hydroxyhexanoate  (intracellular)
   Genes: PAJ_2225 or PAJ_3521

Genes: PAJ_1982, PAJ_3361, PAJ_2225, PAJ_3521